Selenocompound metabolism in Bacillus thuringiensis HD-789
Subsystem of Path2Models BMID000000142206, a genome-scale metabolic model of Bacillus thuringiensis HD-789. It holds 10 reactions and 16 genes.
The model assigns no subsystems; reactions are grouped by the KEGG pathway of their KEGG reaction, so a group may be only a fragment of its pathway. Arrows are two-way because the pipeline did not curate directions.

1. Hydrogen selenide:NADP+ oxidoreductase, EC 1.8.1.2, 1.8.1.9
   2 H(+) + 3 H2O + 3 NADP(+) + hydrogen selenide ⇌ 5 H(+) + selenous acid + 3 NADPH  (intracellular)
   Genes: BTF1_05175 or BTF1_23160 or BTF1_24170 or BTF1_27830

2. L-selenocysteine selenide-lyase (L-alanine-forming), EC 4.4.1.16
   H(+) + L-alanine zwitterion + an oxidized electron acceptor + hydrogen selenide ⇌ AH2 + L-selenocysteine zwitterion  (intracellular)
   Genes: BTF1_23450

3. ATP:selenate adenylyltransferase, EC 2.7.7.4
   2 H(+) + selenic acid + ATP ⇌ 2 H(+) + diphosphate(3-) + adenosine 5'-phosphoselenate  (intracellular)
   Genes: BTF1_04815

4. Selenomethionine:tRNAMet ligase (AMP-forming), EC 6.1.1.10
   diphosphate(3-) + AMP + Sem-tRNA(Met) ⇌ L-selenomethionine + ATP + tRNA(Met)  (intracellular)
   Genes: BTF1_23705 or BTF1_26215

5. Selenomethionine methanethiol-lyase (deaminating), EC 4.4.1.1, 4.4.1.11
   NH4(+) + 2-oxobutanoate + methylselenol ⇌ L-selenomethionine + H2O  (intracellular)
   Genes: BTF1_21820

6. 5-methyltetrahydropteroyltri-L-glutamate:L-selenohomocysteine Se-methyltransferase, EC 2.1.1.13, 2.1.1.14
   5 H(+) + L-selenomethionine + tetrahydropteroyltri-L-glutamate(4-) ⇌ 5 H(+) + selenohomocysteine + 5-methyltetrahydropteroyltri-L-glutamate(4-)  (intracellular)
   Genes: BTF1_18320 or BTF1_19640

7. Selenocystathionine L-homocysteine-lyase (deaminating), EC 4.4.1.8
   2 H(+) + NH4(+) + pyruvate + selenohomocysteine ⇌ 2 H(+) + L-selenocystathionine + H2O  (intracellular)
   Genes: BTF1_19655 or BTF1_20465 or BTF1_23060 or BTF1_31991

8. Se-methyl-L-selenocysteine methaneselenol-lyase (deaminating; pyruvate-forming), EC 4.4.1.16
   H2O + Se-methyl-L-selenocysteine zwitterion ⇌ NH4(+) + pyruvate + methylselenol  (intracellular)
   Genes: BTF1_23450

9. methaneselenol:NADP+ oxidoreductase, EC 1.8.1.9
   2 H2O + 2 NADP(+) + methylselenol ⇌ 2 H(+) + Methylselenic acid + 2 NADPH  (intracellular)
   Genes: BTF1_05175 or BTF1_23160 or BTF1_24170 or BTF1_27830

10. selenophosphate:L-seryl-tRNASec selenium transferase, EC 2.9.1.1
   H(+) + phosphate + L-selenocysteinyl-tRNA(Sec) ⇌ selenophosphate + L-seryl-tRNA(Sec)  (intracellular)
   Genes: BTF1_22860